Reactions with no subsystem in Burkholderia pseudomallei K96243 (part 2 of 5)
Subsystem of Burkholderia pseudomallei K96243 SEED model (ModelSEED/ProjectNotebooks), a genome-scale metabolic model of Burkholderia pseudomallei K96243. It holds 666 reactions and 605 genes.

- Glycerol-3-phosphate + Dodecanoyl-ACP => ACP + 1-dodecanoyl-sn-glycerol 3-phosphate in the cytosol. glycerol-3-phosphate acyltransferase (C12:0) (EC 2.3.1.15), encoded by peg.3180 and peg.4761.
- Dodecanoyl-ACP + 1-dodecanoyl-sn-glycerol 3-phosphate => ACP + 1,2-didodecanoyl-sn-glycerol 3-phosphate in the cytosol. 1-tetradecanoyl-sn-glycerol 3-phosphate O-acyltransferase (n-C12:0) (EC 2.3.1.51), encoded by peg.4891.
- ATP + 1,2-Diacyl-sn-glycerol didodecanoyl <=> ADP + 1,2-didodecanoyl-sn-glycerol 3-phosphate in the cytosol. diacylglycerol kinase (n-C12:0) (EC 2.7.1.107), encoded by peg.3539.
- CTP + 1,2-didodecanoyl-sn-glycerol 3-phosphate <=> PPi + CDP-1,2-didodecanoylglycerol in the cytosol. CDP-diacylglycerol synthetase (n-C12:0) (EC 2.7.7.41), encoded by peg.4473.
- L-Serine + CDP-1,2-didodecanoylglycerol => CMP + H+ + phosphatidylserine didodecanoyl in the cytosol. Phosphatidylserine syntase (n-C12:0) (EC 2.7.8.8), encoded by peg.3550.
- 2 H+ + phosphatidylserine didodecanoyl <=> CO2 + phosphatidylethanolamine didodecanoyl in the cytosol. Phosphatidylserine decarboxylase (n-C12:0) (EC 4.1.1.65), encoded by (peg.2081) or (peg.3549).
- Glycerol-3-phosphate + CDP-1,2-dihexadec-9-enoylglycerol <=> CMP + Phosphatidylglycerophosphate dihexadec-9-enoyl in the cytosol. Phosphatidylglycerol synthase (n-C16:1) (EC 2.7.8.5), encoded by peg.4309.
- H2O + Phosphatidylglycerophosphate dihexadec-9-enoyl => Phosphate + H+ + Phosphatidylglycerol dihexadec-9-enoyl in the cytosol. phosphatidylglycerol phosphate phosphatase (n-C16:1) (EC 3.1.3.27), encoded by peg.5444.
- H2O + 2-tetradec-7-enoyl-sn-glycerol 3-phosphate <=> H+ + Glycerol-3-phosphate + tetradecenoate in the cytosol. Lysophospholipase L2 (2-acylglycerophosphotidate, n-C14:1) (EC 3.1.1.5), encoded by (peg.1209) or (peg.4849).
- Glycerol-3-phosphate + Octadecanoyl-ACP => ACP + 1-octadecanoyl-sn-glycerol 3-phosphate in the cytosol. glycerol-3-phosphate acyltransferase (C18:0) (EC 2.3.1.15), encoded by peg.3180 and peg.4761.
- Octadecanoyl-ACP + 1-octadecanoyl-sn-glycerol 3-phosphate => ACP + 1,2-dioctadecanoyl-sn-glycerol 3-phosphate in the cytosol. 1-octadecanoyl-sn-glycerol 3-phosphate O-acyltransferase (n-C18:0) (EC 2.3.1.51), encoded by peg.4891.
- Glycerol-3-phosphate + 2-Demethylmenaquinone 8 => Glycerone-phosphate + 2-Demethylmenaquinol 8 in the cytosol. glycerol-3-phosphate dehydrogenase (demethylmenaquinone-8) (EC 1.1.99.5), encoded by peg.2521.
- Fumarate + 2-Demethylmenaquinol 8 <=> Succinate + 2-Demethylmenaquinone 8 in the cytosol. fumarate reductase (EC 1.3.99.1), encoded by peg.1766 and peg.1767 and peg.1768 and peg.1769.
- Succinyl-CoA + Naphthyl-2-methyl-succinic acid <=> Succinate + Naphthyl-2-methyl-succinyl-CoA in the cytosol. rxn04713 (EC 2.8.3.-), encoded by peg.3719 and peg.3720.
- Fumarate + Menaquinol 8 <=> Succinate + Menaquinone 8 in the cytosol. fumarate reductase (EC 1.3.99.1), encoded by peg.1766 and peg.1767 and peg.1768 and peg.1769.
- Succinate [extracellular] + H+ [extracellular] <=> Succinate [cytosol] + H+ [cytosol]. succinate transporter in/out via proton symport (EC 2.A.56.-.-), encoded by (peg.2200) or (peg.2356) or (peg.5318).
- H2O + NADP + 4-Oxobutanoate <=> NADPH + Succinate + 2 H+ in the cytosol. Succinate-semialdehyde:NADP+ oxidoreductase (EC 1.2.1.16), encoded by (peg.4680) or (peg.655).
- Succinate + Ubiquinone-8 <=> Fumarate + Ubiquinol-8 in the cytosol. succinate dehydrogenase (irreversible) (EC 1.3.99.1), encoded by peg.1766 and peg.1767 and peg.1768 and peg.1769.
- H+ [extracellular] + Fumarate [extracellular] <=> H+ [cytosol] + Fumarate [cytosol]. fumarate transport in/out via proton symport (EC 2.A.56.-.-), encoded by (peg.2200) or (peg.2356) or (peg.5318).
- NADH + H+ + Menaquinone 8 => NAD + Menaquinol 8 in the cytosol. NADH dehydrogenase (menaquinone-8 & 0 protons) (EC 1.6.5.3), encoded by peg.1818.
- 0.5 O2 [cytosol] + 2 H+ [cytosol] + Menaquinol 8 [cytosol] => H2O [cytosol] + 2 H+ [extracellular] + Menaquinone 8 [cytosol]. cytochrome oxidase bd (menaquinol-8: 2 protons), encoded by (peg.1404) or (peg.1769) or (peg.1943 and peg.1944 and peg.1945 and peg.1946) or (peg.2578 and peg.2617) or (peg.4540 and peg.4541) or (peg.4542 and peg.4543) or (peg.5195 and peg.5196).
- 2 H+ [cytosol] + Nitrate [cytosol] + Menaquinol 8 [cytosol] <=> H2O [cytosol] + 2 H+ [extracellular] + Nitrite [cytosol] + Menaquinone 8 [cytosol]. Nitrate reductase (Menaquinol-8), encoded by (peg.1224) or (peg.1226) or (peg.2625) or (peg.2627) or (peg.4255).
- H2O + NO + Oxidized azurin <=> 2 H+ + Nitrite + Reduced azurin in the cytosol. Reduced azurin:oxygen oxidoreductase (EC 1.7.2.1), encoded by (peg.1326) or (peg.1362).
- 3 NADPH + 5 H+ + Nitrite => 2 H2O + 3 NADP + NH3 in the cytosol. ammonium-hydroxide:NAD(P)+ oxidoreductase (EC 1.7.1.4), encoded by (peg.1225 and peg.1226) or (peg.2626 and peg.2627).
- 3 NADH + 5 H+ + Nitrite => 2 H2O + 3 NAD + NH3 in the cytosol. ammonium-hydroxide:NADP+ oxidoreductase (EC 1.7.1.4), encoded by peg.1225 and peg.1226.
- 2 H+ [cytosol] + Nitrate [cytosol] + Ubiquinol-8 [cytosol] <=> H2O [cytosol] + 2 H+ [extracellular] + Nitrite [cytosol] + Ubiquinone-8 [cytosol]. Nitrate reductase (Ubiquinol-8) (EC 1.7.99.4), encoded by (peg.1224) or (peg.2625) or (peg.4255).
- H+ [extracellular] + Nitrite [extracellular] <=> H+ [cytosol] + Nitrite [cytosol]. nitrite transport in via proton symport, encoded by (peg.1194) or (peg.1227) or (peg.4243 and peg.4244) or (peg.5269).
- L-Lactate + Menaquinone 8 => Pyruvate + Menaquinol 8 in the cytosol. L-Lactate dehydrogenase (menaquinone) (EC 1.1.2.3), encoded by (peg.1541) or (peg.1847) or (peg.2171).
- L-Lactate + Ubiquinone-8 <=> Pyruvate + Ubiquinol-8 in the cytosol. L-Lactate dehydrogenase (ubiquinone) (EC 1.1.2.3), encoded by (peg.1541) or (peg.1847) or (peg.2171).
- H2O + Pyruvate + Ubiquinone-8 => CO2 + Acetate + Ubiquinol-8 in the cytosol. pyruvate oxidase (EC 1.2.2.2), encoded by peg.1687.
- Acetate + Acetoacetyl-CoA <=> Acetyl-CoA + Acetoacetate in the cytosol. Acetoacetyl-CoA:acetate CoA-transferase (EC 2.8.3.8), encoded by peg.3719 and peg.3720.
- Acetyl-CoA + 4-Hydroxybutanoate <=> Acetate + 4-Hydroxybutyryl-CoA in the cytosol. acetyl-CoA: 4-hydroxybutanoate CoA transferase (EC 2.8.3.-), encoded by peg.1688.
- NAD + (R)-3-Hydroxybutanoate <=> NADH + H+ + Acetoacetate in the cytosol. (R)-3-Hydroxybutanoate:NAD+ oxidoreductase (EC 1.1.1.30), encoded by peg.446.
- Pyruvate + Ciliatine <=> L-Alanine + Phosphonoacetaldehyde in the cytosol. (2-Aminoethyl)phosphonate:pyruvate aminotransferase (EC 2.6.1.37), encoded by (peg.501) or (peg.897).
- H2O + H+ + met-L-ala-L <=> L-Alanine + L-Methionine in the cytosol. aminopeptidase, encoded by (peg.1292) or (peg.3362) or (peg.4449) or (peg.4479) or (peg.4899).
- H2O + ala-L-Thr-L <=> L-Alanine + L-Threonine in the cytosol. aminopeptidase (EC 3.4.11.2), encoded by (peg.1292) or (peg.3362) or (peg.4449) or (peg.4479) or (peg.4899).
- 0.4928 L-Glutamate + 0.7723 Glycine + 0.5051 L-Alanine + 0.6114 L-Lysine + 0.2801 L-Aspartate + 0.3653 L-Arginine + 0.4928 L-Glutamine + 0.4091 L-Serine + 0.2145 L-Methionine + 0.1028 L-Tryptophan + 0.3329 L-Phenylalanine + 0.2097 L-Tyrosine + 0.1073 L-Cysteine + 0.6555 L-Leucine + 0.1546 L-Histidine + 0.3041 L-Proline + 0.2801 L-Asparagine + 0.5807 L-Valine + 0.3526 L-Threonine + 0.5107 L-Isoleucine <=> Protein in the cytosol. Protein synthesis (B. subtilis), encoded by (peg.1300 and peg.1391 and peg.1912 and peg.2409 and peg.2477 and peg.2478 and peg.2645 and peg.2825 and peg.2936 and peg.2937 and peg.2938 and peg.2946 and peg.3086 and peg.3199 and peg.3275 and peg.3276 and peg.3556 and peg.3702 and peg.3703 and peg.3704 and peg.3705 and peg.3707 and peg.3746 and peg.3775 and peg.4121 and peg.4178 and peg.4180 and peg.4181 and peg.4209 and peg.4366 and peg.4407 and peg.4478 and peg.4505 and peg.4520 and peg.4590 and peg.4762 and peg.5019 and peg.5022 and peg.5191 and peg.5225 and peg.5226 and peg.5310 and peg.5397 and peg.5399 and peg.5400 and peg.5401 and peg.5402 and peg.5458 and peg.5459 and peg.5460 and peg.5461 and peg.5462 and peg.5463 and peg.5464 and peg.5465 and peg.5466 and peg.5467 and peg.5468 and peg.5469 and peg.5470 and peg.5471 and peg.5472 and peg.5512 and peg.5513 and peg.5514 and peg.5515 and peg.5516 and peg.5517 and peg.5520 and peg.5521 and peg.5525 and peg.5526 and peg.5559 and peg.5560 and peg.5580 and peg.5581) or (peg.1300 and peg.1391 and peg.2409 and peg.2477 and peg.2478 and peg.2645 and peg.2825 and peg.2936 and peg.2937 and peg.2938 and peg.2946 and peg.3086 and peg.3199 and peg.3275 and peg.3276 and peg.3556 and peg.3702 and peg.3703 and peg.3704 and peg.3705 and peg.3707 and peg.3746 and peg.3775 and peg.4121 and peg.4178 and peg.4180 and peg.4181 and peg.4209 and peg.4366 and peg.4407 and peg.4478 and peg.4505 and peg.4520 and peg.4564 and peg.4590 and peg.4762 and peg.5019 and peg.5022 and peg.5191 and peg.5225 and peg.5226 and peg.5310 and peg.5397 and peg.5399 and peg.5400 and peg.5401 and peg.5402 and peg.5458 and peg.5459 and peg.5460 and peg.5461 and peg.5462 and peg.5463 and peg.5464 and peg.5465 and peg.5466 and peg.5467 and peg.5468 and peg.5469 and peg.5470 and peg.5471 and peg.5472 and peg.5512 and peg.5513 and peg.5514 and peg.5515 and peg.5516 and peg.5517 and peg.5520 and peg.5521 and peg.5525 and peg.5526 and peg.5559 and peg.5560 and peg.5580 and peg.5581) or (peg.1300 and peg.1807 and peg.1912 and peg.2409 and peg.2477 and peg.2478 and peg.2645 and peg.2825 and peg.2936 and peg.2937 and peg.2938 and peg.2946 and peg.3086 and peg.3199 and peg.3275 and peg.3276 and peg.3556 and peg.3702 and peg.3703 and peg.3704 and peg.3705 and peg.3707 and peg.3746 and peg.3775 and peg.4121 and peg.4178 and peg.4180 and peg.4181 and peg.4209 and peg.4366 and peg.4407 and peg.4478 and peg.4505 and peg.4520 and peg.4590 and peg.4762 and peg.5019 and peg.5022 and peg.5191 and peg.5225 and peg.5226 and peg.5310 and peg.5397 and peg.5399 and peg.5400 and peg.5401 and peg.5402 and peg.5458 and peg.5459 and peg.5460 and peg.5461 and peg.5462 and peg.5463 and peg.5464 and peg.5465 and peg.5466 and peg.5467 and peg.5468 and peg.5469 and peg.5470 and peg.5471 and peg.5472 and peg.5512 and peg.5513 and peg.5514 and peg.5515 and peg.5516 and peg.5517 and peg.5520 and peg.5521 and peg.5525 and peg.5526 and peg.5559 and peg.5560 and peg.5580 and peg.5581) or (peg.1300 and peg.1807 and peg.2409 and peg.2477 and peg.2478 and peg.2645 and peg.2825 and peg.2936 and peg.2937 and peg.2938 and peg.2946 and peg.3086 and peg.3199 and peg.3275 and peg.3276 and peg.3556 and peg.3702 and peg.3703 and peg.3704 and peg.3705 and peg.3707 and peg.3746 and peg.3775 and peg.4121 and peg.4178 and peg.4180 and peg.4181 and peg.4209 and peg.4366 and peg.4407 and peg.4478 and peg.4505 and peg.4520 and peg.4564 and peg.4590 and peg.4762 and peg.5019 and peg.5022 and peg.5191 and peg.5225 and peg.5226 and peg.5310 and peg.5397 and peg.5399 and peg.5400 and peg.5401 and peg.5402 and peg.5458 and peg.5459 and peg.5460 and peg.5461 and peg.5462 and peg.5463 and peg.5464 and peg.5465 and peg.5466 and peg.5467 and peg.5468 and peg.5469 and peg.5470 and peg.5471 and peg.5472 and peg.5512 and peg.5513 and peg.5514 and peg.5515 and peg.5516 and peg.5517 and peg.5520 and peg.5521 and peg.5525 and peg.5526 and peg.5559 and peg.5560 and peg.5580 and peg.5581) or (peg.1300 and peg.1912 and peg.2409 and peg.2477 and peg.2478 and peg.2645 and peg.2825 and peg.2936 and peg.2937 and peg.2938 and peg.2946 and peg.3086 and peg.3199 and peg.3275 and peg.3276 and peg.3556 and peg.3702 and peg.3703 and peg.3704 and peg.3705 and peg.3707 and peg.3746 and peg.3775 and peg.4121 and peg.4178 and peg.4180 and peg.4181 and peg.4209 and peg.4366 and peg.4407 and peg.4478 and peg.4505 and peg.4520 and peg.4590 and peg.4762 and peg.5019 and peg.5022 and peg.5124 and peg.5191 and peg.5225 and peg.5226 and peg.5310 and peg.5397 and peg.5399 and peg.5400 and peg.5401 and peg.5402 and peg.5458 and peg.5459 and peg.5460 and peg.5461 and peg.5462 and peg.5463 and peg.5464 and peg.5465 and peg.5466 and peg.5467 and peg.5468 and peg.5469 and peg.5470 and peg.5471 and peg.5472 and peg.5512 and peg.5513 and peg.5514 and peg.5515 and peg.5516 and peg.5517 and peg.5520 and peg.5521 and peg.5525 and peg.5526 and peg.5559 and peg.5560 and peg.5580 and peg.5581) or (peg.1300 and peg.2409 and peg.2477 and peg.2478 and peg.2645 and peg.2825 and peg.2936 and peg.2937 and peg.2938 and peg.2946 and peg.3086 and peg.3199 and peg.3275 and peg.3276 and peg.3556 and peg.3702 and peg.3703 and peg.3704 and peg.3705 and peg.3707 and peg.3746 and peg.3775 and peg.4121 and peg.4178 and peg.4180 and peg.4181 and peg.4209 and peg.4366 and peg.4407 and peg.4478 and peg.4505 and peg.4520 and peg.4564 and peg.4590 and peg.4762 and peg.5019 and peg.5022 and peg.5124 and peg.5191 and peg.5225 and peg.5226 and peg.5310 and peg.5397 and peg.5399 and peg.5400 and peg.5401 and peg.5402 and peg.5458 and peg.5459 and peg.5460 and peg.5461 and peg.5462 and peg.5463 and peg.5464 and peg.5465 and peg.5466 and peg.5467 and peg.5468 and peg.5469 and peg.5470 and peg.5471 and peg.5472 and peg.5512 and peg.5513 and peg.5514 and peg.5515 and peg.5516 and peg.5517 and peg.5520 and peg.5521 and peg.5525 and peg.5526 and peg.5559 and peg.5560 and peg.5580 and peg.5581) or (peg.1391 and peg.1912 and peg.2409 and peg.2477 and peg.2478 and peg.2645 and peg.2825 and peg.2936 and peg.2937 and peg.2938 and peg.2946 and peg.3086 and peg.3199 and peg.3267 and peg.3275 and peg.3276 and peg.3556 and peg.3702 and peg.3703 and peg.3704 and peg.3705 and peg.3707 and peg.3746 and peg.3775 and peg.4121 and peg.4178 and peg.4180 and peg.4181 and peg.4209 and peg.4366 and peg.4407 and peg.4478 and peg.4505 and peg.4520 and peg.4590 and peg.4762 and peg.5019 and peg.5022 and peg.5191 and peg.5225 and peg.5226 and peg.5310 and peg.5397 and peg.5399 and peg.5400 and peg.5401 and peg.5402 and peg.5458 and peg.5459 and peg.5460 and peg.5461 and peg.5462 and peg.5463 and peg.5464 and peg.5465 and peg.5466 and peg.5467 and peg.5468 and peg.5469 and peg.5470 and peg.5471 and peg.5472 and peg.5512 and peg.5513 and peg.5514 and peg.5515 and peg.5516 and peg.5517 and peg.5520 and peg.5521 and peg.5525 and peg.5526 and peg.5559 and peg.5560 and peg.5580 and peg.5581) or (peg.1391 and peg.2409 and peg.2477 and peg.2478 and peg.2645 and peg.2825 and peg.2936 and peg.2937 and peg.2938 and peg.2946 and peg.3086 and peg.3199 and peg.3267 and peg.3275 and peg.3276 and peg.3556 and peg.3702 and peg.3703 and peg.3704 and peg.3705 and peg.3707 and peg.3746 and peg.3775 and peg.4121 and peg.4178 and peg.4180 and peg.4181 and peg.4209 and peg.4366 and peg.4407 and peg.4478 and peg.4505 and peg.4520 and peg.4564 and peg.4590 and peg.4762 and peg.5019 and peg.5022 and peg.5191 and peg.5225 and peg.5226 and peg.5310 and peg.5397 and peg.5399 and peg.5400 and peg.5401 and peg.5402 and peg.5458 and peg.5459 and peg.5460 and peg.5461 and peg.5462 and peg.5463 and peg.5464 and peg.5465 and peg.5466 and peg.5467 and peg.5468 and peg.5469 and peg.5470 and peg.5471 and peg.5472 and peg.5512 and peg.5513 and peg.5514 and peg.5515 and peg.5516 and peg.5517 and peg.5520 and peg.5521 and peg.5525 and peg.5526 and peg.5559 and peg.5560 and peg.5580 and peg.5581) or (peg.1807 and peg.1912 and peg.2409 and peg.2477 and peg.2478 and peg.2645 and peg.2825 and peg.2936 and peg.2937 and peg.2938 and peg.2946 and peg.3086 and peg.3199 and peg.3267 and peg.3275 and peg.3276 and peg.3556 and peg.3702 and peg.3703 and peg.3704 and peg.3705 and peg.3707 and peg.3746 and peg.3775 and peg.4121 and peg.4178 and peg.4180 and peg.4181 and peg.4209 and peg.4366 and peg.4407 and peg.4478 and peg.4505 and peg.4520 and peg.4590 and peg.4762 and peg.5019 and peg.5022 and peg.5191 and peg.5225 and peg.5226 and peg.5310 and peg.5397 and peg.5399 and peg.5400 and peg.5401 and peg.5402 and peg.5458 and peg.5459 and peg.5460 and peg.5461 and peg.5462 and peg.5463 and peg.5464 and peg.5465 and peg.5466 and peg.5467 and peg.5468 and peg.5469 and peg.5470 and peg.5471 and peg.5472 and peg.5512 and peg.5513 and peg.5514 and peg.5515 and peg.5516 and peg.5517 and peg.5520 and peg.5521 and peg.5525 and peg.5526 and peg.5559 and peg.5560 and peg.5580 and peg.5581) or (peg.1807 and peg.2409 and peg.2477 and peg.2478 and peg.2645 and peg.2825 and peg.2936 and peg.2937 and peg.2938 and peg.2946 and peg.3086 and peg.3199 and peg.3267 and peg.3275 and peg.3276 and peg.3556 and peg.3702 and peg.3703 and peg.3704 and peg.3705 and peg.3707 and peg.3746 and peg.3775 and peg.4121 and peg.4178 and peg.4180 and peg.4181 and peg.4209 and peg.4366 and peg.4407 and peg.4478 and peg.4505 and peg.4520 and peg.4564 and peg.4590 and peg.4762 and peg.5019 and peg.5022 and peg.5191 and peg.5225 and peg.5226 and peg.5310 and peg.5397 and peg.5399 and peg.5400 and peg.5401 and peg.5402 and peg.5458 and peg.5459 and peg.5460 and peg.5461 and peg.5462 and peg.5463 and peg.5464 and peg.5465 and peg.5466 and peg.5467 and peg.5468 and peg.5469 and peg.5470 and peg.5471 and peg.5472 and peg.5512 and peg.5513 and peg.5514 and peg.5515 and peg.5516 and peg.5517 and peg.5520 and peg.5521 and peg.5525 and peg.5526 and peg.5559 and peg.5560 and peg.5580 and peg.5581) or (peg.1912 and peg.2409 and peg.2477 and peg.2478 and peg.2645 and peg.2825 and peg.2936 and peg.2937 and peg.2938 and peg.2946 and peg.3086 and peg.3199 and peg.3267 and peg.3275 and peg.3276 and peg.3556 and peg.3702 and peg.3703 and peg.3704 and peg.3705 and peg.3707 and peg.3746 and peg.3775 and peg.4121 and peg.4178 and peg.4180 and peg.4181 and peg.4209 and peg.4366 and peg.4407 and peg.4478 and peg.4505 and peg.4520 and peg.4590 and peg.4762 and peg.5019 and peg.5022 and peg.5124 and peg.5191 and peg.5225 and peg.5226 and peg.5310 and peg.5397 and peg.5399 and peg.5400 and peg.5401 and peg.5402 and peg.5458 and peg.5459 and peg.5460 and peg.5461 and peg.5462 and peg.5463 and peg.5464 and peg.5465 and peg.5466 and peg.5467 and peg.5468 and peg.5469 and peg.5470 and peg.5471 and peg.5472 and peg.5512 and peg.5513 and peg.5514 and peg.5515 and peg.5516 and peg.5517 and peg.5520 and peg.5521 and peg.5525 and peg.5526 and peg.5559 and peg.5560 and peg.5580 and peg.5581) or (peg.2409 and peg.2477 and peg.2478 and peg.2645 and peg.2825 and peg.2936 and peg.2937 and peg.2938 and peg.2946 and peg.3086 and peg.3199 and peg.3267 and peg.3275 and peg.3276 and peg.3556 and peg.3702 and peg.3703 and peg.3704 and peg.3705 and peg.3707 and peg.3746 and peg.3775 and peg.4121 and peg.4178 and peg.4180 and peg.4181 and peg.4209 and peg.4366 and peg.4407 and peg.4478 and peg.4505 and peg.4520 and peg.4564 and peg.4590 and peg.4762 and peg.5019 and peg.5022 and peg.5124 and peg.5191 and peg.5225 and peg.5226 and peg.5310 and peg.5397 and peg.5399 and peg.5400 and peg.5401 and peg.5402 and peg.5458 and peg.5459 and peg.5460 and peg.5461 and peg.5462 and peg.5463 and peg.5464 and peg.5465 and peg.5466 and peg.5467 and peg.5468 and peg.5469 and peg.5470 and peg.5471 and peg.5472 and peg.5512 and peg.5513 and peg.5514 and peg.5515 and peg.5516 and peg.5517 and peg.5520 and peg.5521 and peg.5525 and peg.5526 and peg.5559 and peg.5560 and peg.5580 and peg.5581).
- H2O + Ala-His <=> L-Alanine + L-Histidine in the cytosol. aminopeptidase (EC 3.4.11.2), encoded by (peg.1292) or (peg.3362) or (peg.4449) or (peg.4479) or (peg.4899).
- L-Alanine [extracellular] + Na+ [extracellular] <=> L-Alanine [cytosol] + Na+ [cytosol]. Sodium-alaninie symporter, encoded by peg.5284.
- H2O + Ala-Gln <=> L-Alanine + L-Glutamine in the cytosol. aminopeptidase (EC 3.4.11.2), encoded by (peg.1292) or (peg.3362) or (peg.4449) or (peg.4479) or (peg.4899).
- H2O + ala-L-glu-L <=> L-Glutamate + L-Alanine in the cytosol. aminopeptidase, encoded by (peg.1292) or (peg.3362) or (peg.4449) or (peg.4479) or (peg.4899).
- L-Glutamate [extracellular] + Na+ [extracellular] <=> L-Glutamate [cytosol] + Na+ [cytosol]. GLUt4i, encoded by (peg.3988) or (peg.720).
- H2O + gly-glu-L <=> L-Glutamate + Glycine in the cytosol. aminopeptidase, encoded by (peg.1292) or (peg.3362) or (peg.4449) or (peg.4479) or (peg.4899).
- 2-Oxoglutarate + GABA <=> L-Glutamate + 4-Oxobutanoate in the cytosol. 4-Aminobutanoate:2-oxoglutarate aminotransferase (EC 2.6.1.19), encoded by peg.656.
- H2O + GSH <=> L-Glutamate + Cys-Gly in the cytosol. glutathione hydralase (periplasmic) (EC 2.3.2.2), encoded by (peg.1272) or (peg.2525) or (peg.3034).
- L-Glutamate + L-3-Cyanoalanine <=> H2O + gamma-Glutamyl-beta-cyanoalanine in the cytosol. (5-Glutamyl)-peptide:amino-acid 5-glutamyltransferase (EC 2.3.2.2), encoded by (peg.1272) or (peg.2525) or (peg.3034).
- 2-Oxoglutarate + L-Tyrosine <=> L-Glutamate + p-hydroxyphenylpyruvate in the cytosol. L-Tyrosine:2-oxoglutarate aminotransferase (EC 2.6.1.1), encoded by (peg.2662) or (peg.4743) or (peg.5241).
- L-Glutamate [extracellular] + H+ [extracellular] <=> L-Glutamate [cytosol] + H+ [cytosol]. GLUt2, encoded by peg.720.
- 2-Oxoglutarate + L-Phenylalanine <=> L-Glutamate + Phenylpyruvate in the cytosol. L-Phenylalanine:2-oxoglutarate aminotransferase (EC 2.6.1.1), encoded by (peg.2662) or (peg.4743) or (peg.5241).
- L-Glutamate + H+ + L-3-Cyanoalanine => H2O + CO2 + gamma-Glutamyl-3-aminopropiononitrile in the cytosol. (5-Glutamyl)-peptide:amino-acid 5-glutamyltransferase (EC 2.3.2.2), encoded by (peg.1272) or (peg.2525) or (peg.3034).
- 2-Oxoglutarate + 4-Hydroxy-L-glutamate <=> L-Glutamate + 4-Hydroxy-2-oxoglutarate in the cytosol. 4-Hydroxy-L-glutamate:2-oxoglutarate aminotransferase (EC 2.6.1.23), encoded by (peg.3436) or (peg.3588) or (peg.5257).
- ATP + L-Glutamate + 10-Formyltetrahydrofolate => ADP + Phosphate + H+ + 10-Formyl-THF-L-glutamate in the cytosol. 10-Formyltetrahydrofolate:L-glutamate ligase (ADP-forming) (EC 6.3.2.12), encoded by peg.1743.
- H2O + Cys-Gly <=> Glycine + L-Cysteine in the cytosol. membrane alanyl aminopeptidase (EC 3.4.11.2), encoded by (peg.1292) or (peg.3362) or (peg.4449) or (peg.4479) or (peg.4899).
- H2O + Gly-Phe <=> Glycine + L-Phenylalanine in the cytosol. Gly-Phe aminopeptidase (EC 3.4.11.2), encoded by (peg.1292) or (peg.3362) or (peg.4449) or (peg.4479) or (peg.4899).
- H2O + gly-asp-L <=> Glycine + L-Aspartate in the cytosol. aminopeptidase (EC 3.4.11.2), encoded by (peg.1292) or (peg.3362) or (peg.4449) or (peg.4479) or (peg.4899).
- H2O + Gly-Cys <=> Glycine + L-Cysteine in the cytosol. Gly-Cys aminopeptidase (EC 3.4.11.2), encoded by (peg.1292) or (peg.3362) or (peg.4449) or (peg.4479) or (peg.4899).
- H2O + gly-asn-L <=> Glycine + L-Asparagine in the cytosol. aminopeptidase (EC 3.4.11.2), encoded by (peg.1292) or (peg.3362) or (peg.4449) or (peg.4479) or (peg.4899).
- H2O + Gly-Tyr <=> Glycine + L-Tyrosine in the cytosol. Gly-Try aminopeptidase (EC 3.4.11.2), encoded by (peg.1292) or (peg.3362) or (peg.4449) or (peg.4479) or (peg.4899).
- H2O + NAD + Aminoacetaldehyde <=> NADH + Glycine + 2 H+ in the cytosol. aldehyde dehydrogenase (aminoacetaldehyde, NAD), encoded by (peg.3141) or (peg.5217).
- H2O + Gly-Leu <=> Glycine + L-Leucine in the cytosol. Gly-Leu aminopeptidase (EC 3.4.11.2), encoded by (peg.1292) or (peg.3362) or (peg.4449) or (peg.4479) or (peg.4899).
- L-Alanine + Glyoxalate <=> Pyruvate + Glycine in the cytosol. L-Alanine:glyoxylate aminotransferase (EC 2.6.1.44), encoded by peg.4815.
- D-Glucose [extracellular] + Phosphoenolpyruvate [cytosol] <=> Pyruvate [cytosol] + D-glucose-6-phosphate [cytosol]. Glucose-phosphotransferase (PTS) system (EC 2.7.1.69), encoded by peg.2574.
- H2O + FAD + D-Alanine <=> NH3 + Pyruvate + FADH2 in the cytosol. D-Amino acid dehydrogenase (EC 1.4.99.1), encoded by (peg.226) or (peg.4067) or (peg.5027) or (peg.678).
- Phosphoenolpyruvate [cytosol] + N-Acetyl-D-glucosamine [extracellular] <=> Pyruvate [cytosol] + N-Acetyl-D-glucosamine 6-phosphate [cytosol]. N-Acetyl-D-glucosamine transport via PEP:Pyr PTS, encoded by peg.2575.
- Pyruvate + Tartronate semialdehyde <=> 2-Dehydro-3-deoxy-D-glucarate in the cytosol. rxn02346 (EC 4.1.2.20), encoded by peg.2900.
- D-glucose-6-phosphate <=> beta-D-Glucose 6-phosphate in the cytosol. alpha-D-Glucose 6-phosphate ketol-isomerase (EC 5.1.3.15), encoded by peg.4065.
- H2O + Gly-Met <=> Glycine + L-Methionine in the cytosol. aminopeptidase (EC 3.4.11.2), encoded by (peg.1292) or (peg.3362) or (peg.4449) or (peg.4479) or (peg.4899).
- H2O + L-alanylglycine <=> Glycine + L-Alanine in the cytosol. aminopeptidase (EC 3.4.13.18), encoded by (peg.1292) or (peg.3362) or (peg.4449) or (peg.4479) or (peg.4899).
- H2O + Gly-Gln <=> Glycine + L-Glutamine in the cytosol. aminopeptidase (EC 3.4.13.18), encoded by (peg.1292) or (peg.3362) or (peg.4449) or (peg.4479) or (peg.4899).
- H2O + O2 + Glycine => NH3 + H2O2 + Glyoxalate in the cytosol. Aminoacetic acid:oxygen oxidoreductase (deaminating) (EC 1.4.3.3), encoded by peg.5281.
- H2O + NAD + Glyoxalate <=> NADH + 2 H+ + Oxalate in the cytosol. aldehyde dehydrogenase (glyoxylate, NAD), encoded by (peg.3141) or (peg.5217).
- Glycolate + Ubiquinone-8 <=> Glyoxalate + Ubiquinol-8 in the cytosol. Glycolate oxidase, encoded by peg.5671 and peg.5672 and peg.5673.
- 2 Glyoxalate + H+ => CO2 + Tartronate semialdehyde in the cytosol. Glyoxylate carboxy-lyase (dimerizing) (EC 4.1.1.47), encoded by peg.4172.
- NADP + Glycerate <=> NADPH + H+ + Tartronate semialdehyde in the cytosol. (R)-Glycerate:NADP+ oxidoreductase (EC 1.1.1.60), encoded by (peg.1443) or (peg.4170).
- Hydroxypyruvate <=> Tartronate semialdehyde in the cytosol. Hydroxypyruvate ketol-isomerase (EC 5.3.1.22), encoded by (peg.1447) or (peg.4171).
- H2O + 2 ATP + L-Glutamine + H2CO3 => 2 ADP + Phosphate + L-Glutamate + H+ + Carbamoylphosphate in the cytosol. Carbon-dioxide:L-glutamine amido-ligase (ADP-forming, (EC 6.3.5.5), encoded by peg.3885 and peg.3887.
- L-Aspartate + Carbamoylphosphate => Phosphate + 2 H+ + N-Carbamoyl-L-aspartate in the cytosol. Carbamoyl-phosphate:L-aspartate carbamoyltransferase (EC 2.1.3.2), encoded by (peg.1087) or (peg.4893).
- H2O + S-Dihydroorotate <=> H+ + N-Carbamoyl-L-aspartate in the cytosol. (S)-Dihydroorotate amidohydrolase (EC 3.5.2.3), encoded by (peg.4892) or (peg.5229).
- ATP + L-Alanine + UDP-MurNAc => ADP + Phosphate + H+ + UDP-N-acetylmuramoyl-L-alanine in the cytosol. UDP-N-acetylmuramate:L-alanine ligase (ADP-forming) (EC 6.3.2.8), encoded by peg.5618.
- ATP + D-Glutamate + UDP-N-acetylmuramoyl-L-alanine => ADP + Phosphate + H+ + UDP-N-acetylmuramoyl-L-alanyl-D-glutamate in the cytosol. UDP-N-acetylmuramoyl-L-alanine:D-glutamate ligase(ADP-forming) (EC 6.3.2.9), encoded by peg.5620.
- H2O + Ala-Leu <=> L-Alanine + L-Leucine in the cytosol. aminopeptidase (EC 3.4.11.2), encoded by (peg.1292) or (peg.3362) or (peg.4449) or (peg.4479) or (peg.4899).
- H2O + ala-L-asp-L <=> L-Alanine + L-Aspartate in the cytosol. aminopeptidase (EC 3.4.11.2), encoded by (peg.1292) or (peg.3362) or (peg.4449) or (peg.4479) or (peg.4899).
- H2O + O2 + L-Aspartate => NH3 + H2O2 + Oxaloacetate in the cytosol. L-Aspartic acid:oxygen oxidoreductase (deaminating) (EC 1.4.3.2), encoded by peg.3288.
- H2O + L-Methionine + trdox <=> L-Methionine S-oxide + trdrd in the cytosol. L-methionine:oxidized-thioredoxin S-oxidoreductase (EC 1.8.4.13), encoded by peg.3133.
- GTP + trdrd => H2O + dGTP + trdox in the cytosol. Ribonucleotide reductase: GTP (EC 1.17.4.2), encoded by peg.4329.
- 0.884 dATP + 0.6692 dGTP + 0.6684 dCTP + 0.8807 TTP <=> 3.1023 PPi + DNA in the cytosol. DNA synthesis, encoded by (peg.1805 and peg.2500 and peg.2808 and peg.2822 and peg.2823 and peg.2824 and peg.3080 and peg.3420 and peg.3421 and peg.3685 and peg.3744 and peg.4350 and peg.4483 and peg.4485 and peg.4868 and peg.5293 and peg.5308) or (peg.1805 and peg.2808 and peg.2822 and peg.2823 and peg.2824 and peg.3080 and peg.3420 and peg.3421 and peg.3466 and peg.3685 and peg.3744 and peg.4350 and peg.4483 and peg.4485 and peg.4868 and peg.5293 and peg.5308).
- ATP + dGDP <=> ADP + dGTP in the cytosol. ATP:nucleoside-diphosphate phosphatransferase (EC 2.7.4.6), encoded by peg.4362.
- CDP + trdrd => H2O + dCDP + trdox in the cytosol. 2'-Deoxycytidine diphosphate:oxidized-thioredoxin 2'-oxidoreductase (EC 1.17.4.1), encoded by peg.5551 and peg.5552.
- ATP + trdrd => H2O + dATP + trdox in the cytosol. Ribonucleotide reductase: ATP (EC 1.17.4.2), encoded by peg.4329.
- dATP + GMP <=> GDP + dADP in the cytosol. guanylate kinase (GMP:dATP) (EC 2.7.4.8), encoded by (peg.4931) or (peg.5058).
- ATP + dADP <=> ADP + dATP in the cytosol. ATP:nucleoside-diphosphate phosphatransferase (EC 2.7.4.6), encoded by peg.4362.
- CTP + trdrd => H2O + dCTP + trdox in the cytosol. Ribonucleotide reductase: CTP (EC 1.17.4.2), encoded by peg.4329.
- GDP + trdrd => H2O + dGDP + trdox in the cytosol. Ribonucleotide reductase: GDP (EC 1.17.4.1), encoded by peg.5551 and peg.5552.
- ADP + trdrd => H2O + dADP + trdox in the cytosol. Ribonucleotide reductase: ADP (EC 1.17.4.1), encoded by peg.5551 and peg.5552.
- UDP + trdrd => H2O + dUDP + trdox in the cytosol. 2'-Deoxyuridine 5'-diphosphate:oxidized-thioredoxin (EC 1.17.4.1), encoded by peg.5551 and peg.5552.
- ATP + dUMP <=> ADP + dUDP in the cytosol. ATP:dTMP phosphotransferase (EC 2.7.4.4), encoded by peg.4476.
- UTP + trdrd => H2O + dUTP + trdox in the cytosol. Ribonucleotide reductase: UTP (EC 1.17.4.2), encoded by peg.4329.
- H2O2 + trdrd => 2 H2O + trdox in the cytosol. hydrogen peroxide reductase (thioredoxin) (EC 1.11.1.-), encoded by peg.4349.
- ATP + L-Tyrosine + L-Cysteine + 1-deoxy-D-xylulose5-phosphate => H2O + CO2 + PPi + AMP + L-Alanine + 4-Methyl-5--2-phosphoethyl-thiazole + 4-Hydroxy-benzylalcohol in the cytosol. thiazole phosphate synthesis, encoded by (peg.1367 and peg.5279) or (peg.2122 and peg.5279) or (peg.4511 and peg.5279) or (peg.4597 and peg.5279) or (peg.5279 and peg.568).
- H+ [extracellular] + L-Tyrosine [extracellular] <=> H+ [cytosol] + L-Tyrosine [cytosol]. TYRt6 (EC 2.A.3.1.-), encoded by peg.512.
- H2O + L-Cysteine => NH3 + Pyruvate + H2S in the cytosol. L-Cysteine L-homocysteine-lyase (deaminating) (EC 4.4.1.1), encoded by peg.4394.
- L-Phenylalanine [extracellular] + H+ [extracellular] <=> L-Phenylalanine [cytosol] + H+ [cytosol]. PHEt6 (EC 2.A.3.1.-), encoded by peg.3244 and peg.512.
- Glycolate + Menaquinone 8 => Glyoxalate + Menaquinol 8 in the cytosol. Glycolate oxidase, encoded by peg.5671 and peg.5672 and peg.5673.
- Glycerol-3-phosphate + Menaquinone 8 => Glycerone-phosphate + Menaquinol 8 in the cytosol. glycerol-3-phosphate dehydrogenase (menaquinone-8) (EC 1.1.99.5), encoded by peg.2521.